# Cardiolipin Biosynthesis CL(16:1(9Z)/18:4(6Z,9Z,12Z,15Z)/18:0/18:4(6Z,9Z,12Z,15Z)) (SMP0210443)

Organism: Homo sapiens
Category: Metabolite Pathway / Metabolic

## Description
Cardiolipin (CL) is an important component of the inner mitochondrial membrane where it constitutes about 20% of the total lipid composition. It is essential for the optimal function of numerous enzymes that are involved in mitochondrial energy metabolism (Wikipedia). Cardiolipin biosynthesis occurs mainly in the mitochondria, but there also exists an alternative synthesis route for CDP-diacylglycerol that takes place in the endoplasmic reticulum. This second route may supplement this pathway. All membrane-localized enzymes are coloured dark green in the image. First, dihydroxyacetone phosphate (or glycerone phosphate) from glycolysis is used by the cytosolic enzyme glycerol-3-phosphate dehydrogenase [NAD(+)] to synthesize sn-glycerol 3-phosphate. Second, the mitochondrial outer membrane enzyme glycerol-3-phosphate acyltransferase esterifies an acyl-group to the sn-1 position of sn-glycerol 3-phosphate to form 1-acyl-sn-glycerol 3-phosphate (lysophosphatidic acid or LPA). Third, the enzyme 1-acyl-sn-glycerol-3-phosphate acyltransferase converts LPA into phosphatidic acid (PA or 1,2-diacyl-sn-glycerol 3-phosphate) by esterifying an acyl-group to the sn-2 position of the glycerol backbone. PA is then transferred to the inner mitochondrial membrane to continue cardiolipin synthesis. Fourth, magnesium-dependent phosphatidate cytidylyltransferase catalyzes the conversion of PA into CDP-diacylglycerol. Fifth, CDP-diacylglycerol--glycerol-3-phosphate 3-phosphatidyltransferase synthesizes phosphatidylglycerophosphate (PGP). Sixth, phosphatidylglycerophosphatase and protein-tyrosine phosphatase dephosphorylates PGP to form phosphatidylglycerol (PG). Last, cardiolipin synthase catalyzes the synthesis of cardiolipin by transferring a phosphatidyl group from a second CDP-diacylglycerol to PG. It requires a divalent metal cation cofactor.

## Reactions among these elements
1. Dihydroxyacetone phosphate + NADH => Glycerol 3-phosphate + NAD; catalyst: Glycerol-3-phosphate dehydrogenase [NAD(+)], cytoplasmic (GPD1)
2. LysoPA(16:1(9Z)/0:0) + Stearidonoyl-CoA => Coenzyme A + PA(16:1(9Z)/18:4(6Z,9Z,12Z,15Z)); catalyst: 1-Acyl-sn-glycerol-3-phosphate acyltransferase epsilon

## Proteins
Glycerol-3-phosphate dehydrogenase [NAD(+)], cytoplasmic (GPD1, P21695); 1-Acyl-sn-glycerol-3-phosphate acyltransferase epsilon (AGPAT5, Q9NUQ2); Phosphatidate cytidylyltransferase 2 (CDS2, O95674); CDP-diacylglycerol--glycerol-3-phosphate 3-phosphatidyltransferase, mitochondrial (PGS1, Q32NB8); Phosphatidylglycerophosphatase and protein-tyrosine phosphatase 1 (PTPMT1, Q8WUK0); Cardiolipin synthase (CRLS1, Q9UJA2); Glycerol-3-phosphate acyltransferase

## Genes in the diagram
GPAM

## Metabolites
Coenzyme A; Cytidine monophosphate; Cytidine triphosphate; Dihydroxyacetone phosphate; Glycerol 3-phosphate; Hydrogen Ion; LysoPA(16:1(9Z)/0:0); NAD; NADH; PA(16:1(9Z)/18:4(6Z,9Z,12Z,15Z)); PG(16:0/16:0); Phosphate; Pyrophosphate; Stearidonoyl-CoA; Water

## References
PMID 16678169, PMID 21173190, PMID 22409430, PMID 18238778, PMID 24549054, PMID 7772607, PMID 14702039, PMID 17974005